1261057.4 (emmamglass/bacterialvaginosis_interactions): Valine, leucine and isoleucine biosynthesis
Organism: Gardnerella vaginalis JCP7275
3 reactions and 3 genes.
The model file names no subsystems; reactions are grouped by the subsystem or pathway that their identifiers have in BiGG, VMH, KEGG or MetaCyc, so a group may be only a fragment of its pathway.
Identifiers like gvh:HMPREF9231_0674 are KEGG genes, often of other species, which seem to stand in for this genome's matching genes.

- Pyruvate + H+ + 2-Oxobutyrate <=> CO2 + 2-Aceto-2-hydroxybutanoate in the cytosol. Acetolactate Synthase (EC 2.2.1.6), encoded by gvh:HMPREF9231_0674.
- 2 Pyruvate + H+ => CO2 + (2S)-2-hydroxy-2-methyl-3-oxobutanoate in the cytosol. (S)-2-acetolactate pyruvate-lyase (carboxylating) (EC 2.2.1.6, 4.1.3.18), encoded by gvh:HMPREF9231_0674.
- L-Valine + Pyruvate <=> 3-Methyl-2-oxobutanoate + L-Alanine in the cytosol. Valine--Pyruvate Aminotransferase (EC 2.6.1.66), encoded by gvg:HMPREF0421_20798 or gvg:HMPREF0421_20226.

Genes: gvh:HMPREF9231_0674, gvg:HMPREF0421_20798, gvg:HMPREF0421_20226